AGORA2 Klebsiella pneumoniae VAKPC252: Valine, leucine, and isoleucine metabolism
Organism: Klebsiella pneumoniae VAKPC252
36 reactions and 51 genes.
Reactions are grouped by the subsystem they have in other AGORA2 strains.

reaction | equation | compartment | EC | gene rule | PMID
(R)-2,3-Dihydroxy-3-methylpentanoate:NADP+ oxidoreductase | (R)-2,3-Dihydroxy-3-methylpentanoate + NADP+ <=> (R)-3-Hydroxy-3-methyl-2-oxopentanoate + H+ + NADPH | cytoplasm | 1.1.1.86 | HK40_RS18315 or WP_002883178.1 or HK40_RS18315 or WP_002883178.1 | -
(S)-2-Aceto-2-hydroxybutanoate isomerase | (S)-2-Aceto-2-hydroxybutanoate <=> (R)-3-Hydroxy-3-methyl-2-oxopentanoate | cytoplasm | 1.1.1.86, 5.4.99.3 | HK40_RS18315 or WP_002883178.1 or WP_002883178.1 or HK40_RS18315 | -
acyl-CoA dehydrogenase (Isobutiryl-CoA) | 2 isobutyryl-CoA(4-) + O2 => 2 2-Methylprop-2-enoyl-CoA + 2 H2O | cytoplasm | 1.3.8.1 | HK40_RS25015 or HK40_RS08650 | -
L-2-aminohexanedioate:L-cysteine:L-valine ligase (AMP-forming, valine-inverting) | L-2-aminoadipate(1-) + 3 ATP + L-cysteine + H2O + L-valine <=> 3 AMP + delta(L-2-Aminoadipyl)-L-cysteinyl-D-valine + 3 H+ + 3 Diphosphate | cytoplasm | - | WP_002916600.1 | -
(2S)-alpha-Leucine 2,3-aminomutase | L-leucine <=> (3R)-beta-Leucine | cytoplasm | - | HK40_RS19805 or WP_002893882.1 | -
dihydroxy-acid dehydratase (2,3-dihydroxy-3-methylbutanoate) | (R)-2,3-Dihydroxy-3-methylbutanoate => 3-methyl-2-oxobutanoate + H2O | cytoplasm | 4.2.1.9 | WP_002883173.1 or HK40_RS18330 | -
3-methyl-2-oxobutanoate synthase | 3-Carboxy-3-hydroxy-4-methylpentanoate + CoA + H+ <=> 3-methyl-2-oxobutanoate + Acetyl-CoA + H2O | cytoplasm | 2.3.3.13, 4.1.3.12 | WP_002888490.1 or WP_002914344.1 or HK40_RS18945 or HK40_RS11860 | -
Valine Transaminase | 2-Oxoglutarate + L-valine <=> 3-methyl-2-oxobutanoate + L-glutamate | cytoplasm | 2.6.1.42, 2.6.1.6 | HK40_RS18335 | -
Valine-pyruvate aminotransferase, reversible | Pyruvate + L-valine <=> 3-methyl-2-oxobutanoate + L-alanine | cytoplasm | 2.6.1.66 | HK40_RS24785 | -
Isoleucine Transaminase | 2-Oxoglutarate + L-isoleucine <=> 3-methyl-2-oxopentanoate + L-glutamate | cytoplasm | 2.6.1.42 | HK40_RS18335 | -
2-oxoisovalerate dehydrogenase (acylating; 3-methyl-2-oxopentanoate) | 3-methyl-2-oxopentanoate + CoA + NAD+ => 2-methylbutanoyl-CoA(4-) + CO2 + NADH | cytoplasm | 1.2.1.25 | - | -
(S)-2-methylbutanoyl-CoA:oxygen 2,3-oxidoreductase | 2 2-methylbutanoyl-CoA(4-) + O2 => 2 2-methylcrotonoyl-CoA(4-) + 2 H2O | cytoplasm | 1.3.8.1 | HK40_RS08650 or HK40_RS25015 | -
Leucine Transaminase | 2-Oxoglutarate + L-leucine <=> 4-methyl-2-oxopentanoate + L-glutamate | cytoplasm | 2.6.1.42, 2.6.1.6, 2.6.1.67 | HK40_RS18335 | -
2-oxoisovalerate dehydrogenase (acylating; 4-methyl-2-oxopentaoate) | 4-methyl-2-oxopentanoate + CoA + NAD+ <=> CO2 + Isovaleryl-CoA + NADH | cytoplasm | 1.2.1.25 | - | -
3-Methylbutanoyl-CoA:(acceptor) 2,3-oxidoreductase | FAD + Isovaleryl-CoA <=> 3-methylbut-2-enoyl-CoA(4-) + FADH2 | cytoplasm | 1.3.8.4 | WP_004152018.1 or WP_004151338.1 or HK40_RS15915 or HK40_RS15905 | -
Dihydroxy-acid dehydratase (2,3-dihydroxy-3-methylpentanoate) | (R)-2,3-Dihydroxy-3-methylpentanoate => 3-methyl-2-oxopentanoate + H2O | cytoplasm | 4.2.1.9 | WP_002883173.1 or HK40_RS18330 | -
3 hydroxyisobutyrate dehydrogenase | 3-hydroxy-2-methylpropanoate + NAD+ => 2-methyl-3-oxopropanoate + H+ + NADH | cytoplasm | 1.1.1.31 | WP_002903955.1 or WP_071526697.1 or HK40_RS01375 or HK40_RS19500 or HK40_RS20775 or WP_002903955.1 | -
methylmalonate-semialdehyde dehydrogenase | 2-methyl-3-oxopropanoate + CoA + NAD+ => CO2 + NADH + Propanoyl-CoA | cytoplasm | 1.2.1.27 | HK40_RS11880 | -
(2R,3S)-3-methylmalate:NAD+ oxidoreductase | D-erythro-3-Methylmalate + NAD+ => 2-Oxobutanoate + CO2 + NADH | cytoplasm | - | HK40_RS18940 or WP_002888487.1 | -
(S)-2-Aceto-2-hydroxybutanoate pyruvate-lyase (carboxylating) | 2-Oxobutanoate + Hydroxy ethyl Thiamin diphosphate <=> (S)-2-Aceto-2-hydroxybutanoate + Thiamine diphosphate | cytoplasm | 2.2.1.6 | ((HK40_RS04270 or HK40_RS18345 or HK40_RS18960) and (HK40_RS04265 or HK40_RS18965 or HK40_RS18340 or WP_002888536.1)) or WP_004151180.1 or WP_002915043.1 | -
pyruvatethiamin diphosphate acetaldehydetransferase | H+ + Pyruvate + Thiamine diphosphate => CO2 + Hydroxy ethyl Thiamin diphosphate | cytoplasm | 2.2.1.6 | HK40_RS19405 or ((WP_002888536.1 or HK40_RS18965 or HK40_RS18340 or HK40_RS04265) and (HK40_RS18960 or HK40_RS18345 or HK40_RS04270)) or HK40_RS01400 or HK40_RS19145 or WP_002915043.1 or WP_004151180.1 or HK40_RS19405 | -
2-Acetolactate pyruvate-lyase (carboxylating) | (S)-2-Acetolactate + Thiamine diphosphate <=> Hydroxy ethyl Thiamin diphosphate + Pyruvate | cytoplasm | 2.2.1.6 | ((HK40_RS18960 or HK40_RS18345 or HK40_RS04270) and (HK40_RS04265 or HK40_RS18340 or HK40_RS18965 or WP_002888536.1)) or HK40_RS01400 or WP_002915043.1 or WP_004151180.1 | -
acetolactate synthase | H+ + 2 Pyruvate => (S)-2-Acetolactate + CO2 | cytoplasm | 2.2.1.6 | WP_004151180.1 or WP_002915043.1 | -
(S)-2-Acetolactate isomerase | (S)-2-Acetolactate <=> 2-Oxo-3-hydroxyisovalerate | cytoplasm | 5.4.99.3, 1.1.1.86 | HK40_RS18315 or WP_002883178.1 | -
ketol-acid reductoisomerase (2,3-dihydroxy-3-methylbutanoate) | (R)-2,3-Dihydroxy-3-methylbutanoate + NADP+ <=> 2-Oxo-3-hydroxyisovalerate + H+ + NADPH | cytoplasm | 1.1.1.86 | HK40_RS18315 or WP_002883178.1 or WP_002883178.1 or HK40_RS18315 | -
ketol-acid reductoisomerase (2,3-dihydroxy-3-methylbutanoate) | (R)-2,3-Dihydroxy-3-methylbutanoate + NADP+ <=> (S)-2-Acetolactate + H+ + NADPH | cytoplasm | 1.1.1.86 | WP_002883178.1 or HK40_RS18315 or WP_002883178.1 or HK40_RS18315 | -
Lipoamide synthase | S-Acetyldihydrolipoamide + Thiamine diphosphate => Hydroxy ethyl Thiamin diphosphate + lipoamide | cytoplasm | 1.2.4.1 | HK40_RS19145 | -
3-isopropylmalate dehydrogenase (EC 1.1.1.85) | 3-Carboxy-2-hydroxy-4-methylpentanoate + NAD+ <=> 3-Carboxy-4-methyl-2-oxopentanoate + H+ + NADH | cytoplasm | 1.1.1.85 | HK40_RS18940 or WP_002888487.1 or HK40_RS18940 or WP_002888487.1 | -
2-Oxo-4-methyl-3-carboxypentanoate decarboxylation | 3-Carboxy-4-methyl-2-oxopentanoate + H+ => 4-methyl-2-oxopentanoate + CO2 | cytoplasm | 1.1.1.85 | HK40_RS18940 or WP_002888487.1 | -
3-isopropylmalate dehydratase | 3-Carboxy-2-hydroxy-4-methylpentanoate <=> 2-Isopropylmaleate + H2O | cytoplasm | 4.2.1.33 | WP_002888481.1 or HK40_RS18930 or WP_002888484.1 or HK40_RS18935 or ((WP_002888484.1 or HK40_RS18935) and (HK40_RS18930 or WP_002888481.1)) | -
2-isopropylmalate hydratase | 2-Isopropylmaleate + H2O <=> 3-Carboxy-3-hydroxy-4-methylpentanoate | cytoplasm | 4.2.1.33 | HK40_RS18930 or WP_002888481.1 or HK40_RS18935 or WP_002888484.1 or ((WP_002888481.1 or HK40_RS18930) and (HK40_RS18935 or WP_002888484.1)) | -
2-Methylacetyl-CoA thiolase | 2-methylacetoacetyl-CoA(4-) + CoA => Acetyl-CoA + Propanoyl-CoA | cytoplasm | 2.3.1.16 | HK40_RS01370 or HK40_RS10340 or HK40_RS23755 or HK40_RS19495 or HK40_RS20770 | -
(2R,3S)-2-methylmalyl-CoA hydro-lyase (2-methylfumaryl-CoA-forming) | L-erythro-3-Methylmalyl-CoA <=> H2O + H+ + Mesaconyl-CoA | cytoplasm | - | HK40_RS20775 or HK40_RS19500 | -
methylmalonate-semialdehyde dehydrogenase (propanol) | CoA + NAD+ + Propanal => H+ + NADH + Propanoyl-CoA | cytoplasm | 1.2.1.27 | HK40_RS10615 | -
methylmalonate-semialdehyde dehydrogenase (malonic semialdehyde) | CoA + 3-oxopropanoate + NAD+ => Acetyl-CoA + CO2 + NADH | cytoplasm | 1.2.1.27 | HK40_RS11880 | -
3-oxoacid CoA-transferase (Succinyl-CoA: acetoacetate) | Acetoacetate + Succinyl-CoA => Acetoacetyl-CoA + Succinate | cytoplasm | 2.8.3.5 | HK40_RS01365 or HK40_RS01360 | -

Genes: HK40_RS18315, WP_002883178.1, WP_002888490.1, WP_002914344.1, HK40_RS18945, HK40_RS11860, HK40_RS04270, HK40_RS18345, HK40_RS18960, HK40_RS04265, HK40_RS18965, HK40_RS18340, WP_002888536.1, WP_004151180.1, WP_002915043.1, HK40_RS19405, HK40_RS01400, HK40_RS19145, HK40_RS08650, HK40_RS25015, WP_004152018.1, WP_004151338.1, HK40_RS15915, HK40_RS15905, WP_002916600.1, HK40_RS19805, WP_002893882.1, WP_002883173.1, HK40_RS18330, WP_002903955.1, WP_071526697.1, HK40_RS01375, HK40_RS19500, HK40_RS20775, HK40_RS18335, HK40_RS18940, WP_002888487.1, WP_002888481.1, HK40_RS18930, WP_002888484.1, HK40_RS18935, HK40_RS01370, HK40_RS10340, HK40_RS23755, HK40_RS19495, HK40_RS20770, HK40_RS11880, HK40_RS10615, HK40_RS01365, HK40_RS01360, HK40_RS24785